Reactions with no subsystem in an organism or community that the file does not name (part 2 of 3)
Subsystem of MAG4 (Sahak212/metabolic_models), a genome-scale metabolic model of an organism or community that the file does not name. It holds 478 reactions and 69 genes.

- crotonobetaine [extracellular space] ⇌ crotonobetaine [cytosol]. cronobetaine outward transport (H+ antiport), encoded by contig_2_708288_709688.
- Cytidine [extracellular space] ⇌ Cytidine [cytosol]. Transport of cytidine, extracellular, encoded by contig_4_962521_960914.
- Cytidine [extracellular space] + Na+ [extracellular space] ⇌ Cytidine [cytosol] + Na+ [cytosol]. cytidine transport in via sodium symport, encoded by contig_4_962521_960914.
- H2O + H+ + Cytidine → NH3 + Uridine in the cytosol. Cytidine aminohydrolase (EC 3.5.4.5, 3.5.4.14), no gene assigned.
- Guanosine [extracellular space] ⇌ Guanosine [cytosol]. Guanosine ion-coupled transport, encoded by contig_4_777742_776486.
- H+ [extracellular space] + Guanosine [periplasm] ⇌ H+ [cytosol] + Guanosine [cytosol]. transport of guanosine [extraorganism-cytosol](secondary symport), encoded by contig_4_777742_776486.
- H2O + Guanosine ⇌ Guanine + beta-D-Ribofuranose in the cytosol. Guanosine ribohydrolase (EC 3.2.2.1), no gene assigned.
- H2O + H+ + Guanine → NH3 + XAN in the cytosol. Guanine aminohydrolase (EC 3.5.4.3), no gene assigned.
- XAN [extracellular space] ⇌ XAN [cytosol]. Xanthine ion-coupled transport (EC 2.A.40.-.-), no gene assigned.
- H2O + Xanthosine ⇌ XAN + beta-D-Ribofuranose in the cytosol. Xanthosine ribohydrolase (EC 3.2.2.1), no gene assigned.
- H2O + Xanthosine ⇌ D-Ribose + XAN in the cytosol. Xanthosine ribohydrolase (EC 3.2.2.1), no gene assigned.
- H2O [cytosol] + ATP [cytosol] + D-Ribose [cytosol] → Phosphate [cytosol] + H+ [cytosol] + ADP [cytosol] + D-Ribose [extracellular space]. D-ribose transport out via ABC system (EC 3.A.1.2.-), encoded by contig_4_962521_960914.
- H2O [cytosol] + ATP [cytosol] + D-Ribose [extracellular space] → Phosphate [cytosol] + H+ [cytosol] + ADP [cytosol] + D-Ribose [cytosol]. monosaccharide-transporting ATPase (EC 3.6.3.17), encoded by contig_4_962521_960914.
- D-Ribose ⇌ D-Ribulose in the cytosol. D-ribose aldose-ketose-isomerase (EC 5.3.1.20), no gene assigned.
- D-Arabinose ⇌ D-Ribulose in the cytosol. D-arabinose aldose-ketose-isomerase (EC 5.3.1.3), no gene assigned.
- XAN [extracellular space] ⇌ XAN [cytosol]. transport of xanthine (EC 2.A.40.-.-), no gene assigned.
- H2O + Inosine ⇌ HYXN + beta-D-Ribofuranose in the cytosol. Inosine ribohydrolase (EC 3.2.2.1), no gene assigned.
- H2O + Nebularine ⇌ Purine + beta-D-Ribofuranose in the cytosol. N-D-ribosylpurine ribohydrolase (EC 3.2.2.1), no gene assigned.
- L-Malate [extracellular space] + 2 Na+ [extracellular space] ⇌ L-Malate [cytosol] + 2 Na+ [cytosol]. Na+/malate symporter, encoded by contig_4_1224706_1223435.
- 2 H+ [extracellular space] + L-Malate [extracellular space] ⇌ 2 H+ [cytosol] + L-Malate [cytosol]. Maltose permease MAL31 (EC 2.A.56.-.-), encoded by contig_4_1224706_1223435.
- H+ [extracellular space] + L-Malate [periplasm] ⇌ H+ [cytosol] + L-Malate [cytosol]. transport of malate [extraorganism-cytosol](secondary symport) TDT family, encoded by contig_4_1224706_1223435.
- H+ [cytosol] + Citrate [cytosol] + L-Malate [extracellular space] ⇌ L-Malate [cytosol] + H+ [extracellular space] + Citrate [extracellular space]. Tricarboxylate transport protein, no gene assigned.
- H2O [cytosol] + ATP [cytosol] + fe3 [extracellular space] + 2 Citrate [extracellular space] → Phosphate [cytosol] + H+ [cytosol] + ADP [cytosol] + fe3 [cytosol] + 2 Citrate [cytosol]. iron (III) dicitrate transport via ABC system, no gene assigned.
- ATP + CoA + Citrate → Phosphate + ADP + Oxaloacetate + Acetyl-CoA in the cytosol. acetyl-CoA:oxaloacetate C-acetyltransferase [(pro-S)-carboxymethyl-forming, ADP-phosphorylating] (EC 2.3.3.8, 4.1.3.8), no gene assigned.
- fe3 + Cytochrome c2+ → Fe2+ + Cytochrome c3+ in the cytosol. Ferrocytochrome-c:Fe3+ oxidoreductase (EC 1.9.99.1), no gene assigned.
- H+ [cytosol] + 2 Cytochrome c3+ [cytosol] + mql7 [cytosol] ⇌ 2 Cytochrome c2+ [cytosol] + 3 H+ [extracellular space] + Menaquinone 7 [cytosol]. cytochrome-c reductase (menaquinol 7: 3 protons) (EC 7.1.1.8, 1.10.2.2), no gene assigned.
- 5 H+ [cytosol] + NADH [cytosol] + Menaquinone 7 [cytosol] → NAD [cytosol] + 4 H+ [extracellular space] + mql7 [cytosol]. NADH dehydrogenase (menaquinone-7 & 4 protons) (EC 7.1.1.2, 1.6.5.3), no gene assigned.
- Fe2+ + Sirohydrochlorin → 2 H+ + Siroheme in the cytosol. S-Adenosyl-L-methionine:uroporphyrin-III C-methyltransferase (EC 4.99.1.4), no gene assigned.
- Fe2+ [extracellular space] + 2 H+ [cytosol] ⇌ 2 H+ [extracellular space] + Fe2+ [cytosol]. Transport of Fe2+, no gene assigned.
- Phosphate [extracellular space] + 2 Na+ [extracellular space] ⇌ Phosphate [cytosol] + 2 Na+ [cytosol]. phosphate Na+ symporter, encoded by contig_3_385237_386199 or contig_4_1409259_1407898.
- H2O [cytosol] + ATP [cytosol] + L-Methionine [extracellular space] → Phosphate [cytosol] + H+ [cytosol] + ADP [cytosol] + L-Methionine [cytosol]. nonpolar-amino-acid-transporting ATPase (EC 3.6.3.22), encoded by contig_4_977011_977763 or contig_4_982478_981777.
- H2O [cytosol] + ATP [cytosol] + BIOT [extracellular space] → Phosphate [cytosol] + H+ [cytosol] + ADP [cytosol] + BIOT [cytosol]. Biotin ABC transporter, encoded by contig_2_1084422_1085237.
- Phosphate [extracellular space] + 2 H+ [extracellular space] ⇌ Phosphate [cytosol] + 2 H+ [cytosol]. Inorganic phosphate transporter (EC 2.A.20.-.-), encoded by contig_3_385237_386199 or contig_4_1409259_1407898.
- Inosine [extracellular space] ⇌ Inosine [cytosol]. INSt2r, encoded by contig_4_1206561_1205302.
- H+ [extracellular space] + Inosine [periplasm] ⇌ H+ [cytosol] + Inosine [cytosol]. transport of inosine [extraorganism-cytosol](secondary symport), encoded by contig_4_1206561_1205302.
- H2O + Inosine → D-Ribose + HYXN in the cytosol. Inosine ribohydrolase (EC 3.2.2.1), no gene assigned.
- Adenosine [extracellular space] ⇌ Adenosine [cytosol]. ADNt2r, encoded by contig_4_1206561_1205302.
- H+ [extracellular space] + Adenosine [periplasm] ⇌ H+ [cytosol] + Adenosine [cytosol]. transport of adenosine [extraorganism-cytosol](secondary symport), encoded by contig_4_1206561_1205302.
- H2O + S-Adenosyl-homocysteine ⇌ Adenosine + Homocysteine in the cytosol. S-Adenosyl-L-homocysteine hydrolase (EC 3.3.1.1), no gene assigned.
- NH3 [extracellular space] ⇌ NH3 [cytosol]. Ammonia transport via diffusion, encoded by contig_4_631340_630147.
- H+ [extracellular space] + Acetate [extracellular space] ⇌ H+ [cytosol] + Acetate [cytosol]. acetate reversible transport via proton symport (EC 2.A.1.13.-), encoded by contig_4_829659_832736.
- Na+ [extracellular space] + Acetate [extracellular space] ⇌ Acetate [cytosol] + Na+ [cytosol]. Na+/Acetate symport (periplasm), encoded by contig_4_829659_832736.
- Acetate + Acyl-CoA → H+ + Acetyl-CoA + Alkanate in the cytosol. Acyl-CoA:acetate CoA-transferase (EC 2.8.3.1, 2.8.3.8), no gene assigned.
- H2O [cytosol] + ATP [cytosol] + Fe2+ [extracellular space] → Phosphate [cytosol] + H+ [cytosol] + ADP [cytosol] + Fe2+ [cytosol]. iron (II) transport via ABC system, encoded by contig_2_332101_333804 or contig_2_738839_736875 or contig_3_362742_361063 or contig_4_418938_416581 or contig_4_202055_200385 or contig_4_232855_233826 or contig_4_153151_151328.
- H+ [cytosol] + K+ [extracellular space] ⇌ H+ [extracellular space] + K+ [cytosol]. potassium irreversible transport via proton symporter (EC 2.A.37.-.-), encoded by contig_3_234266_233619 or contig_4_720743_719421 or contig_4_414436_415599.
- H2O [cytosol] + ATP [cytosol] + Na+ [cytosol] → Phosphate [cytosol] + H+ [cytosol] + ADP [cytosol] + Na+ [extracellular space]. Na(+)-transporting ATPase (EC 3.6.3.7, 7.2.2.1, 7.2.2.3), encoded by contig_2_476967_478313 or contig_3_170721_168745 or contig_4_420252_421802 or contig_4_1451344_1449989 or contig_4_819511_816830 or contig_4_71546_68808 or contig_4_1454006_1452510 or contig_4_422641_423747.
- H2O [cytosol] + ATP [cytosol] + PPi [extracellular space] → PPi [cytosol] + Phosphate [cytosol] + H+ [cytosol] + ADP [cytosol]. diphosphate transport in via ABC system, encoded by contig_3_170658_168772.
- 2 H+ [extracellular space] + Sulfate [extracellular space] ⇌ 2 H+ [cytosol] + Sulfate [cytosol]. sulfate transport in via proton symport (EC 2.A.53.-.-), encoded by contig_4_829656_832685.
- 2 Na+ [extracellular space] + Sulfate [extracellular space] ⇌ Sulfate [cytosol] + 2 Na+ [cytosol]. sulfate transport via sodium symport, encoded by contig_4_829656_832685.
- Xanthosine [extracellular space] ⇌ Xanthosine [cytosol]. Xanthosine transport via proton symport, encoded by contig_4_1206561_1205302.
- H+ [extracellular space] + L-Fucose [extracellular space] ⇌ H+ [cytosol] + L-Fucose [cytosol]. L-fucose transport via proton symport, encoded by contig_4_962521_960914.
- H2O [cytosol] + ATP [cytosol] + L-Alanine [extracellular space] → Phosphate [cytosol] + H+ [cytosol] + ADP [cytosol] + L-Alanine [cytosol]. L-alanine transport via ABC system (periplasm) (EC 3.6.3.22), encoded by contig_2_320461_319097 or contig_3_159372_158644 or contig_3_325323_324613 or contig_4_958521_957340 or contig_4_977011_977763.
- H2O [cytosol] + ATP [cytosol] + L-Asparagine [extracellular space] → Phosphate [cytosol] + H+ [cytosol] + ADP [cytosol] + L-Asparagine [cytosol]. L-asparagine transport via ABC system (periplasm) (EC 3.6.3.21), encoded by contig_3_325320_324613 or contig_3_159372_158644.
- 2 Cl- [extracellular space] + 2 H+ [extracellular space] ⇌ 2 H+ [cytosol] + 2 Cl- [cytosol]. Chloride/proton antiport, encoded by contig_4_829749_832745.
- H+ [extracellular space] + Cyanate [extracellular space] ⇌ H+ [cytosol] + Cyanate [cytosol]. Cyanate transport via proton symport (periplasm), encoded by contig_2_994155_994841.
- Deoxyguanosine [extracellular space] ⇌ Deoxyguanosine [cytosol]. deoxyguanosine transport in via proton symport (periplasm), encoded by contig_4_1206561_1205302.
- ATP + Deoxyguanosine → H+ + ADP + dGMP in the cytosol. ATP:deoxyguanosine 5'-phosphotransferase (EC 2.7.1.113), no gene assigned.
- H2O [cytosol] + ATP [cytosol] + Hg2+ [cytosol] → Phosphate [cytosol] + H+ [cytosol] + ADP [cytosol] + Hg2+ [extracellular space]. Mercury (Hg+2) ABC transporter (periplasm), encoded by contig_2_277987_275870.
- H2O [cytosol] + ATP [cytosol] + K+ [extracellular space] → Phosphate [cytosol] + H+ [cytosol] + ADP [cytosol] + K+ [cytosol]. K(+)-importing ATPase (EC 3.6.3.10, 3.6.3.12, 7.2.2.d), encoded by contig_4_819511_816830 or contig_4_71546_68808.
- H2O [cytosol] + ATP [cytosol] + Mg [extracellular space] → Phosphate [cytosol] + H+ [cytosol] + ADP [cytosol] + Mg [cytosol]. Mg2+-importing ATPase (EC 3.6.3.2, 7.2.2.m), encoded by contig_4_819511_816830 or contig_4_71516_68826.
- 2 H+ [cytosol] + Mg [extracellular space] ⇌ 2 H+ [extracellular space] + Mg [cytosol]. magnesium (Mg+2) transport in/out via proton antiport (periplasm), no gene assigned.
- Maltose [extracellular space] ⇌ Maltose [cytosol]. maltose transport in via proton symport, encoded by contig_4_693452_695092.
- D-Fructose [extracellular space] ⇌ D-Fructose [cytosol]. D-fructose transport in via proton symport, encoded by contig_4_1409259_1407898.
- NAD + Sorbitol ⇌ H+ + NADH + D-Fructose in the cytosol. D-Glucitol:NAD+ 2-oxidoreductase (EC 1.1.1.14), no gene assigned.
- D-Glucose + D-Fructose → Sorbitol + Gluconolactone in the cytosol. D-Glucose:D-fructose oxidoreductase (EC 1.1.99.28), no gene assigned.
- H2O + Gluconolactone → H+ + GLCN in the cytosol. D-Glucono-1,5-lactone lactonohydrolase (EC 3.1.1.17), no gene assigned.
- H+ [extracellular space] + GLCN [extracellular space] ⇌ H+ [cytosol] + GLCN [cytosol]. D-gluconate transport via proton symport, reversible, no gene assigned.
- NADP + Sorbitol ⇌ H+ + NADPH + D-Glucose in the cytosol. D-Glucitol:NADP+ 1-oxidoreductase (EC 1.1.1.21, 1.1.1.139), no gene assigned.
- D-Glucose + Protein N-pros-phosphohistidine → D-glucose-6-phosphate + Protein histidine in the cytosol. Protein-N(pai)-phosphohistidine:sugar N(pai)-phosphotransferase (EC 2.7.1.69), no gene assigned.
- Sorbitol [extracellular space] ⇌ Sorbitol [cytosol]. D-sorbitol transport in via proton symport, no gene assigned.
- H2O [cytosol] + ATP [cytosol] + Succinate [extracellular space] → Phosphate [cytosol] + H+ [cytosol] + ADP [cytosol] + Succinate [cytosol]. Succinate transport via ABC system, encoded by contig_4_202055_200385.
- H2O [cytosol] + ATP [cytosol] + Pb [cytosol] → Phosphate [cytosol] + H+ [cytosol] + ADP [cytosol] + Pb [extracellular space]. Lead (Pb+2) ABC transporter, encoded by contig_2_277987_275870 or contig_4_418938_416581.
- H2O [cytosol] + ATP [cytosol] + K+ [extracellular space] → Phosphate [cytosol] + ADP [cytosol] + H+ [extracellular space] + K+ [cytosol]. H+/K+ gastric/non-gastric P-ATPase and ABC ATPase, encoded by contig_4_819511_816830 or contig_4_71546_68808.
- H2O [cytosol] + ATP [cytosol] + Na+ [cytosol] + K+ [extracellular space] → Phosphate [cytosol] + H+ [cytosol] + ADP [cytosol] + Na+ [extracellular space] + K+ [cytosol]. Na+/K+-exchanging ATPase, encoded by contig_4_819511_816830 or contig_4_71546_68808.
- Na+ [extracellular space] + K+ [cytosol] ⇌ Na+ [cytosol] + K+ [extracellular space]. potassium sodium antiporter, encoded by contig_3_234266_233619 or contig_4_720743_719421 or contig_4_414436_415599.
- H2O [cytosol] + ATP [cytosol] + D-Arabinose [extracellular space] → Phosphate [cytosol] + H+ [cytosol] + ADP [cytosol] + D-Arabinose [cytosol]. L-arabinose transport via ABC system, encoded by contig_4_962521_960914 or contig_4_1206561_1205302.
- D-Arabinose [extracellular space] ⇌ D-Arabinose [cytosol]. D-Arabinose transport via proton symport, no gene assigned.
- CoA [extracellular space] ⇌ CoA [cytosol]. CoA transporter, encoded by contig_1_38694_37162.
- H2O [cytosol] + ATP [cytosol] + Glycine [extracellular space] → Phosphate [cytosol] + H+ [cytosol] + ADP [cytosol] + Glycine [cytosol]. ATP phosphohydrolase (polar-amino-acid-importing) (EC 3.6.3.21), encoded by contig_4_958521_957340 or contig_4_956299_955538.
- H2O [cytosol] + ATP [cytosol] + L-Serine [extracellular space] → Phosphate [cytosol] + H+ [cytosol] + ADP [cytosol] + L-Serine [cytosol]. ATP phosphohydrolase (polar-amino-acid-importing) (EC 3.6.3.21), encoded by contig_3_159372_158644 or contig_4_977011_977763.
- L-Serine + CDP-1,2-dioctadecanoylglycerol → 2 H+ + CMP + phosphatidylserine dioctadecanoyl in the cytosol. Phosphatidylserine syntase (n-C18:0) (EC 2.7.8.8), no gene assigned.
- 2 H+ + phosphatidylserine dioctadecanoyl → CO2 + phosphatidylethanolamine dioctadecanoyl in the cytosol. Phosphatidylserine decarboxylase (n-C18:0) (EC 4.1.1.65), no gene assigned.
- Na+ [extracellular space] + L-Serine [extracellular space] ⇌ L-Serine [cytosol] + Na+ [cytosol]. L-serine via sodium symport (periplasm), no gene assigned.
- L-Serine + CDP-1,2-diisoheptadecanoylglycerol → 2 H+ + CMP + Diisoheptadecanoylphosphatidylserine in the cytosol. isoheptadecanoyl-CDPdiacylglycerol-serine O-phosphatidyltransferase (EC 2.7.8.8), no gene assigned.
- 2 H+ + Diisoheptadecanoylphosphatidylserine ⇌ CO2 + Diisoheptadecanoylphosphatidylethanolamine in the cytosol. isoheptadecanoyl-phosphatidylserine decarboxylase (EC 4.1.1.65), no gene assigned.
- L-Serine + CDP-1,2-dianteisoheptadecanoylglycerol → 2 H+ + CMP + Dianteisoheptadecanoylphosphatidylserine in the cytosol. anteisoheptadecanoyl-CDPdiacylglycerol-serine O-phosphatidyltransferase (EC 2.7.8.8), no gene assigned.
- 2 H+ + Dianteisoheptadecanoylphosphatidylserine ⇌ CO2 + Dianteisoheptadecanoylphosphatidylethanolamine in the cytosol. anteisoheptadecanoyl-phosphatidylserine decarboxylase (EC 4.1.1.65), no gene assigned.
- L-Serine [extracellular space] ⇌ L-Serine [cytosol]. SERt2 (EC 2.A.42.-.-), no gene assigned.
- NH3 [extracellular space] + H+ [cytosol] → H+ [extracellular space] + NH3 [cytosol]. ammonia transporter, encoded by contig_4_631340_630147.
- PPi [cytosol] + 3 H+ [cytosol] → 3 H+ [extracellular space] + PPi [extracellular space]. phosphate ABC transporter permease protein, encoded by contig_3_170658_168772.
- 2 H+ [extracellular space] + Itaconate [extracellular space] ⇌ 2 H+ [cytosol] + Itaconate [cytosol]. Itaconate transport via proton symport, encoded by contig_4_1224706_1223435.
- H+ [cytosol] + NADH [cytosol] + 2 Na+ [cytosol] + Ubiquinone-8 [cytosol] → NAD [cytosol] + 2 Na+ [extracellular space] + Ubiquinol-8 [cytosol]. NADH-Ubiquinone Oxidoreductase (Na+ translocating), encoded by contig_4_829656_832685.
- H2O [cytosol] + ATP [cytosol] + D-Mannose [extracellular space] → Phosphate [cytosol] + H+ [cytosol] + ADP [cytosol] + D-Mannose [cytosol]. D-mannose transport via ABC system, encoded by contig_4_693455_695311.
- ATP + D-Mannose → H+ + ADP + D-mannose-6-phosphate in the cytosol. ATP:D-mannose 6-phosphotransferase (EC 2.7.1.7), no gene assigned.
- D-Mannose [extracellular space] ⇌ D-Mannose [cytosol]. D-mannose transport in via proton symport, no gene assigned.
- NAD + D-Mannitol ⇌ H+ + NADH + D-Mannose in the cytosol. mannitol:NAD+ 1-oxidoreductase (EC 1.1.1.255), no gene assigned.
- H+ [cytosol] + Deoxycholate [cytosol] ⇌ H+ [extracellular space] + Deoxycholate [extracellular space]. Deoxycholate transporter, encoded by contig_4_829656_832685.
- H2O [cytosol] + ATP [cytosol] + Folate [extracellular space] → Phosphate [cytosol] + H+ [cytosol] + ADP [cytosol] + Folate [cytosol]. folate ABC transporter, encoded by contig_2_1085755_1086582.
- H2O [extracellular space] ⇌ H2O [cytosol]. H2Ot5, no gene assigned.
- CO2 [extracellular space] ⇌ CO2 [cytosol]. CO2 transporter via diffusion, no gene assigned.
- O2 [extracellular space] ⇌ O2 [cytosol]. O2 transport via diffusion, no gene assigned.
- 5-Methylthio-D-ribose [extracellular space] ⇌ 5-Methylthio-D-ribose [cytosol]. 5-Methylthio-D-ribose transport in/out via proton symport, no gene assigned.
- H2O + 5-Methylthioadenosine ⇌ Adenine + 5-Methylthio-D-ribose in the cytosol. Methylthioadenosine methylthioribohydrolase (EC 3.2.2.9, 3.2.2.16), no gene assigned.
- H+ [extracellular space] + Propionate [extracellular space] ⇌ H+ [cytosol] + Propionate [cytosol]. propionate transp or t in via proton symp or t (EC 2.A.20.-.-), no gene assigned.
- Urea [extracellular space] ⇌ Urea [cytosol]. Urea transport via facilitate diffusion, no gene assigned.
- (R)-1,2-Propanediol [cytosol] ⇌ (R)-1,2-Propanediol [extracellular space]. (R)-Propane-1,2-diol transport via diffusion (extracellular to periplasm), no gene assigned.
- 1,2-Propanediol [cytosol] ⇌ 1,2-Propanediol [extracellular space]. (S)-Propane-1,2-diol transport via diffusion (extracellular to periplasm), no gene assigned.
- HCN [cytosol] ⇌ HCN [extracellular space]. Cyanide transport via diffusion (extracellular to periplasm), no gene assigned.
- DMSO [cytosol] ⇌ DMSO [extracellular space]. Dimethyl sulfoxide transport via diffusion (extracellular to periplasm), no gene assigned.
- Methyl sulfide [cytosol] ⇌ Methyl sulfide [extracellular space]. Dimethyl sulfide transport via diffusion (extracellular to periplasm), no gene assigned.
- Ethanol [cytosol] ⇌ Ethanol [extracellular space]. ethanol transport via diffusion (extracellular to periplasm), no gene assigned.
- D-Glyceraldehyde [cytosol] ⇌ D-Glyceraldehyde [extracellular space]. Glyceraldehyde transport via diffusion (extracellular to periplasm), no gene assigned.
- H2O2 [cytosol] ⇌ H2O2 [extracellular space]. hydrogen peroxide transport via diffusion (external), no gene assigned.
- H+ [cytosol] + H2S [cytosol] ⇌ H+ [extracellular space] + H2S [extracellular space]. h2s transport (periplasm), no gene assigned.
- H2 [cytosol] ⇌ H2 [extracellular space]. hydrogen transport via diffusion (extracellular to periplasm), no gene assigned.
- Molybdate [cytosol] ⇌ Molybdate [extracellular space]. molybdate transport via diffusion (extracellular to periplasm), no gene assigned.
- Nitrous oxide [cytosol] ⇌ Nitrous oxide [extracellular space]. nitrious oxide transport via diffusion (extracellular to periplasm), no gene assigned.
- NO [cytosol] ⇌ NO [extracellular space]. nitric oxide transport via diffusion (extracellular to periplasm), no gene assigned.
- Propanal [cytosol] ⇌ Propanal [extracellular space]. propanal transport via diffusion (extracellular to periplasm), no gene assigned.
- (CH3)3NO [cytosol] ⇌ (CH3)3NO [extracellular space]. Trimethylamine N-oxide transport via diffusion (extracellular to periplasm), no gene assigned.
- MTTL [extracellular space] ⇌ MTTL [cytosol]. Methanethiol Transport, no gene assigned.
- Methane [extracellular space] ⇌ Methane [cytosol]. Methane Transport, no gene assigned.
- H+ [extracellular space] + CO [cytosol] ⇌ H+ [cytosol] + CO [extracellular space]. CO transporter via diffusion, no gene assigned.
- Methanol [extracellular space] ⇌ Methanol [cytosol]. Methanol diffusion, no gene assigned.
- NAD + Methanol ⇌ H+ + NADH + Formaldehyde in the cytosol. methanol:NAD+ oxidoreductase (EC 1.1.1.244), no gene assigned.
- Formaldehyde [cytosol] ⇌ Formaldehyde [extracellular space]. formaldehyde transport via diffusion (extracellular to periplasm), no gene assigned.
- N2 [extracellular space] ⇌ N2 [cytosol]. Nitrogen exchange, diffusion, no gene assigned.
- hn [extracellular space] ⇌ hn [cytosol]. Ex16, no gene assigned.
- n-Butanol [cytosol] ⇌ n-Butanol [extracellular space]. TrnRxn_cpd03662, no gene assigned.
- Acetone [cytosol] ⇌ Acetone [extracellular space]. Acetone diffusion, no gene assigned.
- 1,3-Propanediol [cytosol] ⇌ 1,3-Propanediol [extracellular space]. rxn90023_c0, no gene assigned.
- ATP + Dephospho-CoA → H+ + ADP + CoA in the cytosol. ATP:dephospho-CoA 3'-phosphotransferase (EC 2.7.1.24), no gene assigned.
- CO2 + NH3 + ATP ⇌ 2 H+ + ADP + Carbamoylphosphate in the cytosol. ATP:carbamate phosphotransferase (EC 2.7.2.2), no gene assigned.
- H+ + ATP + Thiamine phosphate → TPP + ADP in the cytosol. ATP:thiamin-phosphate phosphotransferase (EC 2.7.4.16), no gene assigned.
- NAD + CoA + 4MOP → CO2 + NADH + Isovaleryl-CoA in the cytosol. 4-methyl-2-oxopentanoate:NAD+ oxidoreductase (CoA-mehtylpropanoylating) (EC 1.2.1.25), no gene assigned.
- ATP + Deoxyadenosine → H+ + ADP + dAMP in the cytosol. ATP:deoxyadenosine 5'-phosphotransferase (EC 2.7.1.76), no gene assigned.
- ATP + Deoxyuridine → H+ + ADP + dUMP in the cytosol. ATP:deoxyuridine 5'-phosphotransferase (EC 2.7.1.21), no gene assigned.
- 4 H+ + UroporphyrinogenIII → 4 CO2 + CoproporphyrinogenIII in the cytosol. Uroporphyrinogen-III carboxy-lyase (EC 4.1.1.37), no gene assigned.
- 2 S-Adenosyl-L-methionine + CoproporphyrinogenIII → 2 CO2 + 2 L-Methionine + 2 5'-Deoxyadenosine + ProtoporphyrinogenIX in the cytosol. coproporphyrinogen-III:S-adenosyl-L-methionine oxidoreductase(decarboxylating) (EC 1.3.98.3), no gene assigned.
- Dihydroneopterin → Glycolaldehyde + 6-hydroxymethyl dihydropterin in the cytosol. 2-amino-4-hydroxy-6-(D-erythro-1,2,3-trihydroxypropyl)-7,8-dihydropteridine glycolaldehyde-lyase (EC 4.1.2.25), no gene assigned.
- H2O + NAD + Glycolaldehyde ⇌ 2 H+ + NADH + Glycolate in the cytosol. glycolaldehyde:NAD+ oxidoreductase (EC 1.2.1.21), no gene assigned.
- NADP + Glycolate ⇌ H+ + Glyoxalate + NADPH in the cytosol. Glycolate:NADP+ oxidoreductase (EC 1.1.1.26), no gene assigned.
- NAD + Precorrin 2 → 2 H+ + NADH + Sirohydrochlorin in the cytosol. S-Adenosyl-L-methionine:uroporphyrin-III C-methyltransferase (EC 1.3.1.76), no gene assigned.
- H2O + alpha-Ribazole 5'-phosphate → Phosphate + alpha-Ribazole in the cytosol. alpha-ribazole 5-phosphate phosphatase (EC 3.1.3.73), no gene assigned.
- UDP-N-acetyl-D-mannosamine + Undecaprenyl diphospho N-acetyl-glucosamine ⇌ UDP + N-Acetyl-beta-D-mannosaminyl-1,4-N-acetyl-D- glucosaminyldiphosphoundecaprenol in the cytosol. UDP-N-acetyl-D-mannosamine:N-acetyl-beta-D-glucosaminyldiphosphoundecaprenol beta-1,4-N-acetylmannosaminyltransferase (EC 2.4.1.187), no gene assigned.
- 45 CDPglycerol + N-Acetyl-beta-D-mannosaminyl-1,4-N-acetyl-D- glucosaminyldiphosphoundecaprenol ⇌ 45 H+ + 45 CMP + Prenol-45n teichoic acid in the cytosol. CDP-glycerol:poly(glycerophosphate) glycerophosphotransferase (EC 2.7.8.12), no gene assigned.
- 45 ATP + 45 D-Alanine + Prenol-45n teichoic acid → 45 PPi + 90 H+ + 45 AMP + Prenol-45n teichoic acid-alanine substituted in the cytosol. D-alanine-poly(phosphoribitol) ligase (EC 6.1.1.13), no gene assigned.
- 45 UDP-glucose + Prenol-45n teichoic acid ⇌ 45 UDP + Prenol-45n teichoic acid-glucose substituted in the cytosol. Poly(glycerol-phosphate) alpha-glucosyltransferase (EC 2.4.1.52), no gene assigned.
- L-Phenylalanine [extracellular space] ⇌ L-Phenylalanine [cytosol]. PHEt6 (EC 2.A.3.1.-), no gene assigned.
- 2 H+ [cytosol] + Mn2+ [extracellular space] ⇌ Mn2+ [cytosol] + 2 H+ [extracellular space]. manganese transport in via proton antiport (EC 2.A.55.-.-), no gene assigned.
- L-Tryptophan [extracellular space] ⇌ L-Tryptophan [cytosol]. L-tryptophan transport in via proton symport (EC 2.A.3.1.-), no gene assigned.
- H2O + L-Tryptophan → Pyruvate + NH3 + indol in the cytosol. L-tryptophan indole-lyase (deaminating; pyruvate-forming) (EC 4.1.99.1), no gene assigned.
- indol [cytosol] ⇌ indol [extracellular space]. Indole transport via diffusion (extracellular to periplasm), no gene assigned.
- CTP + 1,2-didodecanoyl-sn-glycerol 3-phosphate → PPi + H+ + CDP-1,2-didodecanoylglycerol in the cytosol. CDP-diacylglycerol synthetase (n-C12:0) (EC 2.7.7.41), no gene assigned.
- Glycerol-3-phosphate + CDP-1,2-didodecanoylglycerol → CMP + Phosphatidylglycerophosphate didodecanoyl in the cytosol. Phosphatidylglycerol synthase (n-C12:0) (EC 2.7.8.5), no gene assigned.
- H2O + Phosphatidylglycerophosphate didodecanoyl → Phosphate + H+ + Phosphatidylglycerol didodecanoyl in the cytosol. phosphatidylglycerol phosphate phosphatase (n-C14:0) (EC 3.1.3.27), no gene assigned.
- H2O + Phosphatidylglycerol didodecanoyl → H+ + ddca + 2-Acyl-sn-glycero-3-phosphoglycerol dodecanoyl in the cytosol. Phospholipase A1 (phosphatidylglycerol, n-C12:0) (periplasm) (EC 3.1.1.32), no gene assigned.
- H2O + 1-dodecanoyl-sn-glycerol 3-phosphate ⇌ H+ + Glycerol-3-phosphate + ddca in the cytosol. Lysophospholipase L1 (2-acylglycerophosphotidate, n-C12:0) (periplasm) (EC 3.1.1.5), no gene assigned.
- CTP + Glycerol-3-phosphate ⇌ PPi + CDPglycerol in the cytosol. CTP:sn-glycerol-3-phosphate cytidylyltransferase (EC 2.7.7.39), no gene assigned.
- 24 CDPglycerol + Diglucosyl-1,2 distearoylglycerol ⇌ 24 H+ + 24 CMP + Stearoyllipoteichoic acid (n=24), linked, unsubstituted in the cytosol. stearoyl-lipoteichoic acid synthesis (n=24), linked, unsubstituted (EC 2.7.8.12), no gene assigned.
- 24 UDP-glucose + Stearoyllipoteichoic acid (n=24), linked, unsubstituted ⇌ 24 UDP + Stearoyllipoteichoic acid (n=24), linked, glucose substituted in the cytosol. stearoyl-lipoteichoic acid synthesis (n=24), linked, glucose substituted (EC 2.4.1.52), no gene assigned.
- 24 UDP-N-acetylglucosamine + Stearoyllipoteichoic acid (n=24), linked, unsubstituted ⇌ 24 UDP + Stearoyllipoteichoic acid (n=24), linked, N-acetyl-D-glucosamine in the cytosol. stearoyl-lipoteichoic acid synthesis (n=24), linked, N-acetylglucosamine substituted (EC 2.7.8.-), no gene assigned.
- 24 ATP + 24 D-Alanine + Stearoyllipoteichoic acid (n=24), linked, unsubstituted → 24 PPi + 48 H+ + 24 AMP + Stearoyllipoteichoic acid (n=24), linked, D-alanine substituted in the cytosol. stearoyl-lipoteichoic acid synthesis (n=24), unlinked, D-alanine substituted, no gene assigned.
- 24 CDPglycerol + Diglucosyl-1,2 diisoheptadecanoylglycerol ⇌ 24 H+ + 24 CMP + Isoheptadecanoyllipoteichoic acid (n=24), linked, unsubstituted in the cytosol. isoheptadecanoyl-lipoteichoic acid synthesis (n=24), linked, unsubstituted (EC 2.7.8.12), no gene assigned.
- 24 UDP-glucose + Isoheptadecanoyllipoteichoic acid (n=24), linked, unsubstituted ⇌ 24 UDP + Isoheptadecanoyllipoteichoic acid (n=24), linked, glucose substituted in the cytosol. isoheptadecanoyl-lipoteichoic acid synthesis (n=24), linked, glucose substituted (EC 2.4.1.52), no gene assigned.
- 24 UDP-N-acetylglucosamine + Isoheptadecanoyllipoteichoic acid (n=24), linked, unsubstituted ⇌ 24 UDP + Isoheptadecanoyllipoteichoic acid (n=24), linked, N-acetyl-D-glucosamine in the cytosol. isoheptadecanoyl-lipoteichoic acid synthesis (n=24), linked, N-acetylglucosamine substituted (EC 2.7.8.-), no gene assigned.
- 24 ATP + 24 D-Alanine + Isoheptadecanoyllipoteichoic acid (n=24), linked, unsubstituted → 24 PPi + 48 H+ + 24 AMP + Isoheptadecanoyllipoteichoic acid (n=24), linked, D-alanine substituted in the cytosol. isoheptadecanoyl-lipoteichoic acid synthesis (n=24), unlinked, D-alanine substituted, no gene assigned.
- 24 CDPglycerol + Diglucosyl-1,2 dianteisoheptadecanoylglycerol ⇌ 24 H+ + 24 CMP + Anteisoheptadecanoyllipoteichoic acid (n=24), linked, unsubstituted in the cytosol. anteisoheptadecanoyl-lipoteichoic acid synthesis (n=24), linked, unsubstituted (EC 2.7.8.12), no gene assigned.
- 24 UDP-glucose + Anteisoheptadecanoyllipoteichoic acid (n=24), linked, unsubstituted ⇌ 24 UDP + Anteisoheptadecanoyllipoteichoic acid (n=24), linked, glucose substituted in the cytosol. anteisoheptadecanoyl-lipoteichoic acid synthesis (n=24), linked, glucose substituted (EC 2.4.1.52), no gene assigned.
- 24 UDP-N-acetylglucosamine + Anteisoheptadecanoyllipoteichoic acid (n=24), linked, unsubstituted ⇌ 24 UDP + Anteisoheptadecanoyllipoteichoic acid (n=24), linked, N-acetyl-D-glucosamine in the cytosol. anteisoheptadecanoyl-lipoteichoic acid synthesis (n=24), linked, N-acetylglucosamine substituted (EC 2.7.8.-), no gene assigned.